A KEGG organism pathway
Organism: Rhizobium hidalgonense (Prokaryotes > Bacteria > Alphaproteobacteria > Rhizobium)
Genes are placed on KEGG's reference pathway by orthology. The organism may not use every step.

[Reaction sequence 1]
1) ADP => dADP. dADP + Thioredoxin disulfide + H2O <=> Thioredoxin + ADP (R02017, EC 1.17.4.1). Catalysed by ribonucleoside-diphosphate reductase alpha chain: nrdE (FFM81_002375), FFM81_012315; ribonucleoside-diphosphate reductase beta chain: nrdF (FFM81_002380).
2) dADP <=> dATP. ATP + dADP <=> ADP + dATP (R01137, EC 2.7.4.6). Catalysed by nucleoside-diphosphate kinase: ndk (FFM81_013740).
3) New starting compound: GDP => dGDP. dGDP + Thioredoxin disulfide + H2O <=> GDP + Thioredoxin (R02019, EC 1.17.4.1). Catalysed by ribonucleoside-diphosphate reductase alpha chain: nrdE, FFM81_012315; ribonucleoside-diphosphate reductase beta chain: nrdF.
4) dGDP <=> dGTP. ATP + dGDP <=> ADP + dGTP (R01857, EC 2.7.4.6). Catalysed by nucleoside-diphosphate kinase: ndk.
5) New starting compound: CDP => dCDP. dCDP + Thioredoxin disulfide + H2O <=> Thioredoxin + CDP (R02024, EC 1.17.4.1). Catalysed by ribonucleoside-diphosphate reductase alpha chain: nrdE, FFM81_012315; ribonucleoside-diphosphate reductase beta chain: nrdF.
6) dCDP <=> dCTP. ATP + dCDP <=> ADP + dCTP (R02326, EC 2.7.4.6). Catalysed by nucleoside-diphosphate kinase: ndk.
7) New starting compound: UDP <=> dUDP. dUDP + Thioredoxin disulfide + H2O <=> Thioredoxin + UDP (R02018, EC 1.17.4.1). Catalysed by ribonucleoside-diphosphate reductase alpha chain: nrdE, FFM81_012315; ribonucleoside-diphosphate reductase beta chain: nrdF.
8) dUDP <=> dUTP. ATP + dUDP <=> ADP + dUTP (R02331, EC 2.7.4.6). Catalysed by nucleoside-diphosphate kinase: ndk.

[Reaction sequence 2]
1) UDP <=> dUDP. Reaction R02018 (nrdE, FFM81_012315, nrdF), as in step 7 of reaction sequence 1.
2) dUDP <=> dUTP. Reaction R02331 (ndk), as in step 8 of reaction sequence 1.
3) dUTP => dUMP. dUTP + H2O <=> dUMP + Diphosphate (R02100, EC 3.6.1.23). Catalysed by dUTP diphosphatase: dut (FFM81_019405).
4) dUMP => dTMP. dUMP + 5,10-Methylenetetrahydrofolate <=> Dihydrofolate + dTMP (R02101, EC 2.1.1.45). Catalysed by thymidylate synthase: FFM81_007165.
5) dTMP => dTDP. ATP + dTMP <=> ADP + dTDP (R02094, EC 2.7.4.9). Catalysed by dTMP kinase: FFM81_010565.
6) dTDP <=> dTTP. ATP + dTDP <=> ADP + dTTP (R02093, EC 2.7.4.6). Catalysed by nucleoside-diphosphate kinase: ndk.

[Reaction sequence 3]
1) IMP => Xanthosine 5'-phosphate. IMP + NAD+ + H2O <=> Xanthosine 5'-phosphate + NADH + H+ (R01130, EC 1.1.1.205). Catalysed by IMP dehydrogenase: guaB (FFM81_017050).
2) Xanthosine 5'-phosphate => GMP. ATP + Xanthosine 5'-phosphate + Ammonia <=> AMP + Diphosphate + GMP (R01230, EC 6.3.5.2). Catalysed by GMP synthase (glutamine-hydrolysing): FFM81_001140, guaA (FFM81_019595), FFM81_019880. Alternatively: ATP + Xanthosine 5'-phosphate + L-Glutamine + H2O <=> AMP + Diphosphate + GMP + L-Glutamate (R01231, EC 6.3.5.2). Catalysed by GMP synthase (glutamine-hydrolysing): FFM81_001140, guaA, FFM81_019880.
3) GMP <=> GDP. ATP + GMP <=> ADP + GDP (R00332, EC 2.7.4.8). Catalysed by guanylate kinase: gmk (FFM81_013830).
4) GDP <=> GTP. ATP + GDP <=> ADP + GTP (R00330, EC 2.7.4.6). Catalysed by nucleoside-diphosphate kinase: ndk.

[Reaction sequence 4]
1) UMP <=> UDP. ATP + UMP <=> ADP + UDP (R00158, EC 2.7.4.22). Catalysed by uridylate kinase: FFM81_011440.
2) UDP <=> UTP. ATP + UDP <=> ADP + UTP (R00156, EC 2.7.4.6). Catalysed by nucleoside-diphosphate kinase: ndk.
3) UTP => CTP. ATP + UTP + Ammonia <=> ADP + Orthophosphate + CTP (R00571, EC 6.3.4.2). Catalysed by CTP synthase: FFM81_010430. Alternatively: ATP + UTP + L-Glutamine + H2O <=> ADP + Orthophosphate + CTP + L-Glutamate (R00573, EC 6.3.4.2). Catalysed by CTP synthase: FFM81_010430.
4) CTP <=> CDP. ATP + CDP <=> ADP + CTP (R00570, EC 2.7.4.6). Catalysed by nucleoside-diphosphate kinase: ndk.

[Reaction sequence 5 (genes listed for only part of it)]
1) AMP => IMP. Reaction R00181. No gene is listed for this step.
2) IMP => Inosine. IMP + H2O <=> Inosine + Orthophosphate (R01126, EC 3.1.3.5). Catalysed by 5'/3'-nucleotidase: surE (FFM81_011910); 5'-nucleotidase / UDP-sugar diphosphatase: FFM81_003210.
3) From the substrate of step 1: AMP => Adenosine. AMP + H2O <=> Adenosine + Orthophosphate (R00183, EC 3.1.3.5). Catalysed by 5'/3'-nucleotidase: surE; 5'-nucleotidase / UDP-sugar diphosphatase: FFM81_003210.
4) Adenosine => Inosine. Adenosine + H2O <=> Inosine + Ammonia (R01560, EC 3.5.4.4). Catalysed by adenosine deaminase: FFM81_020100; purine-nucleoside/S-methyl-5'-thioadenosine phosphorylase / adenosine deaminase: pgeF (FFM81_006050).
5) Inosine <=> Hypoxanthine. Inosine + Orthophosphate <=> Hypoxanthine + alpha-D-Ribose 1-phosphate (R01863, EC 2.4.2.1). Catalysed by purine-nucleoside phosphorylase: FFM81_020125; purine-nucleoside/S-methyl-5'-thioadenosine phosphorylase / adenosine deaminase: pgeF.
6) Hypoxanthine => Xanthine. Hypoxanthine + NAD+ + H2O <=> Xanthine + NADH + H+ (R01768, EC 1.17.1.4). Catalysed by xanthine dehydrogenase small subunit: xdhA (FFM81_005540); xanthine dehydrogenase large subunit: xdhB (FFM81_005535).
7) Xanthine => Urate. Xanthine + NAD+ + H2O <=> Urate + NADH + H+ (R02103, EC 1.17.1.4). Catalysed by xanthine dehydrogenase small subunit: xdhA; xanthine dehydrogenase large subunit: xdhB.

[Reaction sequence 6]
1) IMP => N6-(1,2-Dicarboxyethyl)-AMP. GTP + IMP + L-Aspartate <=> GDP + Orthophosphate + N6-(1,2-Dicarboxyethyl)-AMP (R01135, EC 6.3.4.4). Catalysed by adenylosuccinate synthase: FFM81_001055, FFM81_004390.
2) N6-(1,2-Dicarboxyethyl)-AMP => AMP. N6-(1,2-Dicarboxyethyl)-AMP <=> Fumarate + AMP (R01083, EC 4.3.2.2). Catalysed by adenylosuccinate lyase: FFM81_009945.
3) AMP <=> ADP. ATP + AMP <=> 2 ADP (R00127, EC 2.7.4.3). Catalysed by adenylate kinase: FFM81_012615.
4) ADP <=> ATP. ATP + NDP <=> ADP + Nucleoside triphosphate (R00331, EC 2.7.4.6). Catalysed by nucleoside-diphosphate kinase: ndk.

[Reaction sequence 7]
1) GMP => Guanosine. GMP + H2O <=> Guanosine + Orthophosphate (R01227, EC 3.1.3.5). Catalysed by 5'/3'-nucleotidase: surE; 5'-nucleotidase / UDP-sugar diphosphatase: FFM81_003210.
2) Guanosine <=> Guanine. Guanosine + Orthophosphate <=> Guanine + alpha-D-Ribose 1-phosphate (R02147, EC 2.4.2.1). Catalysed by purine-nucleoside phosphorylase: FFM81_020125; purine-nucleoside/S-methyl-5'-thioadenosine phosphorylase / adenosine deaminase: pgeF.
3) Guanine => Xanthine. Guanine + H2O <=> Xanthine + Ammonia (R01676, EC 3.5.4.3). Catalysed by guanine deaminase: guaD (FFM81_005500).
4) Xanthine => Urate. Reaction R02103 (xdhA, xdhB), as in step 7 of reaction sequence 5.

[Further reactions]
  AMP => Adenine. AMP + H2O <=> Adenine + D-Ribose 5-phosphate (R00182, EC 3.2.2.4). Catalysed by AMP nucleosidase: FFM81_014300.
  Adenine <=> AMP. AMP + Diphosphate <=> Adenine + 5-Phospho-alpha-D-ribose 1-diphosphate (R00190, EC 2.4.2.7). Catalysed by adenine phosphoribosyltransferase: FFM81_005975.
  Adenine => Hypoxanthine. Adenine + H2O <=> Hypoxanthine + Ammonia (R01244, EC 3.5.4.2). Catalysed by adenine deaminase: FFM81_003830, ade (FFM81_005685).
  Hypoxanthine => IMP. IMP + Diphosphate <=> Hypoxanthine + 5-Phospho-alpha-D-ribose 1-diphosphate (R01132, EC 2.4.2.8). Catalysed by hypoxanthine phosphoribosyltransferase: hpt (FFM81_001905).
  dGTP => Deoxyguanosine. dGTP + H2O <=> Deoxyguanosine + Triphosphate (R01856, EC 3.1.5.1). Catalysed by dGTPase: FFM81_011960.
  dGMP => Deoxyguanosine. dGMP + H2O <=> Deoxyguanosine + Orthophosphate (R01968, EC 3.1.3.5, 3.1.3.89). Catalysed by 5'/3'-nucleotidase: surE; 5'-nucleotidase: FFM81_014065; 5'-nucleotidase / UDP-sugar diphosphatase: FFM81_003210.
  Deoxyguanosine <=> Guanine. Deoxyguanosine + Orthophosphate <=> Guanine + 2-Deoxy-D-ribose 1-phosphate (R01969, EC 2.4.2.1). Catalysed by purine-nucleoside phosphorylase: FFM81_020125.
  Guanine => GMP. GMP + Diphosphate <=> Guanine + 5-Phospho-alpha-D-ribose 1-diphosphate (R01229, EC 2.4.2.22, 2.4.2.8). Catalysed by hypoxanthine phosphoribosyltransferase: hpt; xanthine phosphoribosyltransferase: gpt (FFM81_012305).
  dGMP <=> dGDP. ATP + dGMP <=> ADP + dGDP (R02090, EC 2.7.4.8). Catalysed by guanylate kinase: gmk.
  Cytosine => Uracil. Cytosine + H2O <=> Uracil + Ammonia (R00974, EC 3.5.4.1). Catalysed by cytosine/creatinine deaminase: FFM81_021460, FFM81_025430.
  Uracil => UMP. UMP + Diphosphate <=> Uracil + 5-Phospho-alpha-D-ribose 1-diphosphate (R00966, EC 2.4.2.9). Catalysed by uracil phosphoribosyltransferase: upp (FFM81_020105).
  UMP => Uridine. UMP + H2O <=> Uridine + Orthophosphate (R00963, EC 3.1.3.5). Catalysed by 5'/3'-nucleotidase: surE; 5'-nucleotidase / UDP-sugar diphosphatase: FFM81_003210.
  CMP => Cytidine. CMP + H2O <=> Cytidine + Orthophosphate (R00511, EC 3.1.3.5). Catalysed by 5'/3'-nucleotidase: surE; 5'-nucleotidase / UDP-sugar diphosphatase: FFM81_003210.
  CMP <=> CDP. ATP + CMP <=> ADP + CDP (R00512, EC 2.7.4.25). Catalysed by CMP/dCMP kinase: FFM81_020610.
  Cytidine => Uridine. Cytidine + H2O <=> Uridine + Ammonia (R01878, EC 3.5.4.5). Catalysed by cytidine deaminase: FFM81_020130.
  dUMP => dUDP. ATP + dUMP <=> ADP + dUDP (R02098, EC 2.7.4.9). Catalysed by dTMP kinase: FFM81_010565.
  dUMP => Deoxyuridine. dUMP + H2O <=> Deoxyuridine + Orthophosphate (R02102, EC 3.1.3.5, 3.1.3.89). Catalysed by 5'/3'-nucleotidase: surE; 5'-nucleotidase: FFM81_014065; 5'-nucleotidase / UDP-sugar diphosphatase: FFM81_003210.
  Deoxyuridine => dUMP. ATP + Deoxyuridine <=> ADP + dUMP (R02099, EC 2.7.1.21). Catalysed by thymidine kinase: FFM81_005730.
  dCMP => Deoxycytidine. dCMP + H2O <=> Deoxycytidine + Orthophosphate (R01664, EC 3.1.3.5, 3.1.3.89). Catalysed by 5'/3'-nucleotidase: surE; 5'-nucleotidase: FFM81_014065; 5'-nucleotidase / UDP-sugar diphosphatase: FFM81_003210.
  dCMP <=> dCDP. ATP + dCMP <=> ADP + dCDP (R01665, EC 2.7.4.25). Catalysed by CMP/dCMP kinase: FFM81_020610.
  Deoxycytidine => Deoxyuridine. Deoxycytidine + H2O <=> Deoxyuridine + Ammonia (R02485, EC 3.5.4.5). Catalysed by cytidine deaminase: FFM81_020130.
  dCTP => dUTP. dCTP + H2O <=> dUTP + Ammonia (R02325, EC 3.5.4.13). Catalysed by dCTP deaminase: FFM81_018385.
  dTMP => Thymidine. dTMP + H2O <=> Thymidine + Orthophosphate (R01569, EC 3.1.3.5, 3.1.3.89). Catalysed by 5'/3'-nucleotidase: surE; 5'-nucleotidase: FFM81_014065; 5'-nucleotidase / UDP-sugar diphosphatase: FFM81_003210.
  Thymidine => dTMP. ATP + Thymidine <=> ADP + dTMP (R01567, EC 2.7.1.21). Catalysed by thymidine kinase: FFM81_005730.
  Thymidine <=> Thymine. Thymidine + Orthophosphate <=> Thymine + 2-Deoxy-D-ribose 1-phosphate (R01570, EC 2.4.2.4). Catalysed by thymidine phosphorylase: deoA (FFM81_020115).
  dTTP => dTMP. dTTP + H2O <=> dTMP + Diphosphate (R11323, EC 3.6.1.9, 3.6.1.-). Catalysed by nucleoside triphosphate diphosphatase: mazG (FFM81_011240); nucleoside triphosphate pyrophosphatase: FFM81_018035, FFM81_021120.
  Adenosine <=> Adenine. Adenosine + Orthophosphate <=> Adenine + alpha-D-Ribose 1-phosphate (R01561, EC 2.4.2.1). Catalysed by purine-nucleoside phosphorylase: FFM81_020125; purine-nucleoside/S-methyl-5'-thioadenosine phosphorylase / adenosine deaminase: pgeF.
  Xanthine => Xanthosine 5'-phosphate. Xanthosine 5'-phosphate + Diphosphate <=> Xanthine + 5-Phospho-alpha-D-ribose 1-diphosphate (R02142, EC 2.4.2.22, 2.4.2.8). Catalysed by hypoxanthine phosphoribosyltransferase: hpt; xanthine phosphoribosyltransferase: gpt.
  Xanthosine 5'-phosphate => Xanthosine. Xanthosine 5'-phosphate + H2O <=> Xanthosine + Orthophosphate (R02719, EC 3.1.3.5). Catalysed by 5'/3'-nucleotidase: surE; 5'-nucleotidase / UDP-sugar diphosphatase: FFM81_003210.
  Xanthosine <=> Xanthine. Xanthosine + Orthophosphate <=> Xanthine + alpha-D-Ribose 1-phosphate (R02297, EC 2.4.2.1). Catalysed by purine-nucleoside phosphorylase: FFM81_020125.
  ATP => AMP. ATP + H2O <=> AMP + Diphosphate (R00087, EC 3.6.1.9). Catalysed by nucleoside triphosphate diphosphatase: mazG.
  GTP => GMP. GTP + H2O <=> GMP + Diphosphate (R00426, EC 3.6.1.9). Catalysed by nucleoside triphosphate diphosphatase: mazG.
  UTP => UMP. UTP + H2O <=> UMP + Diphosphate (R00662, EC 3.6.1.9, 3.6.1.-). Catalysed by nucleoside triphosphate diphosphatase: mazG; nucleoside triphosphate pyrophosphatase: FFM81_018035, FFM81_021120.
  CTP => CMP. CTP + H2O <=> CMP + Diphosphate (R00515, EC 3.6.1.9, 3.6.1.-). Catalysed by nucleoside triphosphate diphosphatase: mazG; nucleoside triphosphate pyrophosphatase: FFM81_018035, FFM81_021120.
  XTP => Xanthosine 5'-phosphate. XTP + H2O <=> Xanthosine 5'-phosphate + Diphosphate (R02720, EC 3.6.1.66). Catalysed by XTP/dITP diphosphohydrolase: rdgB (FFM81_019270).
  dIDP <=> dITP. ATP + dIDP <=> ADP + dITP (R03530, EC 2.7.4.6). Catalysed by nucleoside-diphosphate kinase: ndk.
  dITP => 2'-Deoxyinosine 5'-phosphate. dITP + H2O <=> 2'-Deoxyinosine 5'-phosphate + Diphosphate (R03531, EC 3.6.1.66). Catalysed by XTP/dITP diphosphohydrolase: rdgB.
  2'-Deoxyinosine 5'-phosphate => Deoxyinosine. 2'-Deoxyinosine 5'-phosphate + H2O <=> Deoxyinosine + Orthophosphate (R12958, EC 3.1.3.5, 3.1.3.89). Catalysed by 5'/3'-nucleotidase: surE; 5'-nucleotidase: FFM81_014065; 5'-nucleotidase / UDP-sugar diphosphatase: FFM81_003210.
  Deoxyinosine <=> Hypoxanthine. Deoxyinosine + Orthophosphate <=> Hypoxanthine + 2-Deoxy-D-ribose 1-phosphate (R02748, EC 2.4.2.1). Catalysed by purine-nucleoside phosphorylase: FFM81_020125.
  IDP <=> ITP. ATP + IDP <=> ADP + ITP (R00722, EC 2.7.4.6). Catalysed by nucleoside-diphosphate kinase: ndk.
  dAMP <=> dADP. ATP + dAMP <=> ADP + dADP (R01547, EC 2.7.4.3). Catalysed by adenylate kinase: FFM81_012615.
  dAMP => Deoxyadenosine. dAMP + H2O <=> Deoxyadenosine + Orthophosphate (R02088, EC 3.1.3.5, 3.1.3.89). Catalysed by 5'/3'-nucleotidase: surE; 5'-nucleotidase: FFM81_014065; 5'-nucleotidase / UDP-sugar diphosphatase: FFM81_003210.
  Deoxyadenosine => Deoxyinosine. Deoxyadenosine + H2O <=> Deoxyinosine + Ammonia (R02556, EC 3.5.4.4). Catalysed by adenosine deaminase: FFM81_020100.
  Deoxyadenosine <=> Adenine. Deoxyadenosine + Orthophosphate <=> Adenine + 2-Deoxy-D-ribose 1-phosphate (R02557, EC 2.4.2.1). Catalysed by purine-nucleoside phosphorylase: FFM81_020125.

Name of this pathway: Nucleotide metabolism - Rhizobium hidalgonense
KEGG pathway rhid01232
Class: Pathway map

[Modules complete in this genome]
  Adenine ribonucleotide biosynthesis, IMP => ADP,ATP (M00049)
  Guanine ribonucleotide biosynthesis, IMP => GDP,GTP (M00050)
  Pyrimidine ribonucleotide biosynthesis, UMP => UDP/UTP,CDP/CTP (M00052)
  Deoxyribonucleotide biosynthesis, ADP/GDP/CDP/UDP => dATP/dGTP/dCTP/dUTP (M00053)
  Pyrimidine deoxyribonucleotide biosynthesis, UDP => dTTP (M00938)
  Guanine ribonucleotide degradation, GMP => Urate (M00959)
  Adenine ribonucleotide degradation, AMP => Urate (M00958)
